Lactobacillus parabuchneri strain FAM23166 (Tjmoutinho/Lactobacillus): Glyoxylate and dicarboxylate metabolism
Organism: Lentilactobacillus parabuchneri
8 reactions and 7 genes.
The model file names no subsystems; reactions are grouped by the subsystem or pathway that their identifiers have in BiGG, VMH, KEGG or MetaCyc, so a group may be only a fragment of its pathway.

1. (R)-Glycerate:NAD+ oxidoreductase (rxn01280_c), EC 1.1.1.60
   NAD + Glycerate ⇌ NADH + H+ + Tartronate semialdehyde  (cytosol)
   Genes: 152331_._23_._peg_._248 or 152331_._23_._peg_._248

2. (R)-Glycerate:NADP+ oxidoreductase (rxn01281_c), EC 1.1.1.60
   NADP + Glycerate ⇌ NADPH + H+ + Tartronate semialdehyde  (cytosol)
   Genes: 152331_._23_._peg_._248 or 152331_._23_._peg_._248

3. Glycolate:NADP+ oxidoreductase (rxn00324_c), EC 1.1.1.26, 1.1.1.79
   NADP + Glycolate ⇌ NADPH + Glyoxalate + H+  (cytosol)
   Genes: 152331_._23_._peg_._710 and 152331_._23_._peg_._710

4. Glycolate:NAD+ oxidoreductase (rxn00512_c), EC 1.1.1.26, 1.1.1.29, 1.1.99.14
   NAD + Glycolate ⇌ NADH + Glyoxalate + H+  (cytosol)
   Genes: (152331_._23_._peg_._710 and 152331_._23_._peg_._710) or 152331_._23_._peg_._710

5. 4-hydroxy-2-oxoglutarate glyoxylate-lyase (pyruvate-forming) (rxn00328_c), EC 4.1.3.16, 4.1.3.42
   4-Hydroxy-2-oxoglutarate ⇌ Pyruvate + Glyoxalate  (cytosol)
   Genes: ((152331_._23_._peg_._837 or 152331_._23_._peg_._889) and (152331_._23_._peg_._837 or 152331_._23_._peg_._889)) or (152331_._23_._peg_._837 or 152331_._23_._peg_._889)

6. glycine synthase (rxn00908_c), EC 1.4.4.2, 1.8.1.4, 2.1.2.10
   NAD + Glycine + Tetrahydrofolate ⇌ NADH + CO2 + NH3 + 5-10-Methylenetetrahydrofolate  (cytosol)
   Genes: 152331_._23_._peg_._520

7. Formate:NAD+ oxidoreductase (rxn00371_c), EC 1.17.1.9, 1.2.1.2
   NAD + Formate → NADH + CO2  (cytosol)
   Genes: 152331_._23_._peg_._909

8. hydroxypyruvate carboxy-lyase (glycolaldehyde-forming) (rxn01014_c), EC 4.1.1.40
   H+ + Hydroxypyruvate ⇌ CO2 + Glycolaldehyde  (cytosol)
   Genes: 152331_._23_._peg_._1569

Genes: 152331_._23_._peg_._248, 152331_._23_._peg_._710, 152331_._23_._peg_._520, 152331_._23_._peg_._837, 152331_._23_._peg_._889, 152331_._23_._peg_._909, 152331_._23_._peg_._1569